Glycerophospholipid metabolism in Gardnerella vaginalis 284V
Subsystem of 698950.3 (emmamglass/bacterialvaginosis_interactions), a genome-scale metabolic model of Gardnerella vaginalis 284V. It holds 7 reactions and 6 genes.
The model file names no subsystems; reactions are grouped by the subsystem or pathway that their identifiers have in BiGG, VMH, KEGG or MetaCyc, so a group may be only a fragment of its pathway.
Gene identifiers with a prefix, such as gvh:HMPREF9231_1244, appear to be sequence matches in KEGG and can belong to other species.

reaction | equation | compartment | EC | gene rule | PMID
1.1.1.8-RXN | Glycerol-3-phosphate + NAD <-> NADH + H+ + Glycerone-phosphate | cytosol | 1.1.1.8, 1.1.1.94 | gvh:HMPREF9231_1244 | -
Glycerol-3-Phosphate Dehydrogenase (Nad(P)+)-(Nadp) | NADP + Glycerol-3-phosphate <-> NADPH + H+ + Glycerone-phosphate | cytosol | 1.1.1.94 | gvh:HMPREF9231_1244 | -
Phsophatidyl-L-serine carboxy-lyase | ps_BS + H+ <-> Phosphatidylethanolamine + CO2 | cytosol | 4.1.1.65 | tts:Ththe16_1193 | -
CTP:phosphatidate cytidyltransferase | CTP + 1,2-diacyl-sn-glycerol 3-phosphate <-> PPi + CDP-diacylglycerol | cytosol | 2.7.7.41 | gvg:HMPREF0421_20811 | -
CDPdiacylglycerol:sn-glycerol-3-phosphate 3-phosphatidyltransferase | CDP-diacylglycerol + Glycerol-3-phosphate <-> Phosphatidylglycerophosphate + CMP + H+ | cytosol | 2.7.8.5 | gvg:HMPREF0421_20860 or gvg:HMPREF0421_20870 | -
Cdp-Diacylglycerol:Phosphatidylglycerol 3-Phosphatidyltransferase | CDP-diacylglycerol + Phosphatidylglycerol <-> Cardiolipin + CMP + H+ | cytosol | 2.7.8.- | gvg:HMPREF0421_20814 | -
CTP:sn-glycerol-3-phosphate cytidylyltransferase | CTP + Glycerol-3-phosphate <-> CDPglycerol + PPi | cytosol | 2.7.7.39 | - | -